One subsystem of 645463.109.PATRIC.KEGGprot.bhi (csbl/cdifficile_diet_interactions), a genome-scale metabolic model of an organism or community that the file does not name: 3 reactions and 2 genes.
The model file names no subsystems; reactions are grouped by the subsystem or pathway that their identifiers have in BiGG, VMH, KEGG or MetaCyc, so a group may be only a fragment of its pathway.
The model names genes by KEGG entries, such as toc:Toce_0214. These are probably homologs, not this organism's own genes.

reaction | equation | compartment | EC | gene rule | PMID
2-phenyl-1,3-propanediol monocarbamate:NAD+ oxidoreductase | 2-Phenyl-1,3-propanediol monocarbamate + NAD ⇌ 3-Carbamoyl-2-phenylpropionaldehyde + NADH + H+ | cytosol | 1.1.1.1 | toc:Toce_0214 or pfu:PF0075 | -
4-hydroxy-5-phenyltetrahydro-1,3-oxazin-2-one:NAD+ oxidoreductase | 4-Hydroxy-5-phenyltetrahydro-1,3-oxazin-2-one + NAD → 5-Phenyl-1,3-oxazinane-2,4-dione + NADH + H+ | cytosol | 1.1.1.1 | toc:Toce_0214 or pfu:PF0075 | -
alcophosphamide:NAD+ oxidoreductase | Aldophosphamide + NADH + H+ ⇌ Alcophosphamide + NAD | cytosol | 1.1.1.1 | toc:Toce_0214 or pfu:PF0075 | -

Subsystem: Drug metabolism - cytochrome P450